Model Exported from COBRA Toolbox (jensenlab/BacterAI): One carbon pool by folate
Organism: an organism or community that the file does not name
12 reactions and 6 genes.
The model file names no subsystems; reactions are grouped by the subsystem or pathway that their identifiers have in BiGG, VMH, KEGG or MetaCyc, so a group may be only a fragment of its pathway.

1. Dihydrofolate:NADP+ oxidoreductase (R02236), EC 1.5.1.3
   NADPH + H+ + Folate => NADP + Dihydrofolate  (cytosol)
   Genes: SMU_947

2. 5,6,7,8-Tetrahydrofolate:NADP+ oxidoreductase (R00939), EC 1.5.1.3
   NADPH + H+ + Dihydrofolate => NADP + Tetrahydrofolate  (cytosol)
   Genes: SMU_947

3. Formate:tetrahydrofolate ligase (ADP-forming) (R00943), EC 6.3.4.3
   ATP + Formate + Tetrahydrofolate => ADP + Phosphate + 10-Formyltetrahydrofolate  (cytosol)
   Genes: SMU_1073

4. 5,10-Methenyltetrahydrofolate 5-hydrolase(decyclizing) (R01655), EC 3.5.4.9
   H+ + 10-Formyltetrahydrofolate => H2O + 5-10-Methenyltetrahydrofolate  (cytosol)
   Genes: SMU_572

5. 5,10-methylenetetrahydrofolate:NADP+ oxidoreductase (R01220), EC 1.5.1.5
   NADPH + 5-10-Methenyltetrahydrofolate <=> NADP + 5-10-Methylenetetrahydrofolate  (cytosol)
   Genes: SMU_572

6. 5-methyltetrahydrofolate:NADP+ oxidoreductase (R01224), EC 1.5.1.20
   NADPH + H+ + 5-10-Methylenetetrahydrofolate => NADP + 5-Methyltetrahydrofolate  (cytosol)
   Genes: SMU_874

7. 10-Formyltetrahydrofolate:L-methionyl-tRNA N-formyltransferase (R03940), EC 2.1.2.9
   10-Formyltetrahydrofolate + L-Methionyl-tRNA => H+ + Tetrahydrofolate + N-Formylmethionyl-tRNA  (cytosol)
   Genes: SMU_481

8. Formate:tetrahydrofolate ligase (ADP-forming) (R00943(polyglutamated_THF)), EC 6.3.4.3
   ATP + Formate + Tetrahydropteroyltri-L-glutamate => ADP + Phosphate + 10-Formyltetrahydrofolylpolyglutamate|10-Formyl-THF-polyglutamate  (cytosol)
   Genes: SMU_1073

9. 5,10-Methenyltetrahydrofolate 5-hydrolase(decyclizing) (R01655(polyglutamated_THF)), EC 3.5.4.9
   H+ + 10-Formyltetrahydrofolylpolyglutamate|10-Formyl-THF-polyglutamate => H2O + 5,10-methenyltetrahydrofolate polyglutamate  (cytosol)
   Genes: SMU_572

10. 5,10-methylenetetrahydrofolate:NADP+ oxidoreductase (R01220(polyglutamated_THF)), EC 1.5.1.5
   NADPH + 5,10-methenyltetrahydrofolate polyglutamate <=> NADP + 5,10-Methylenetetrahydrofolate-polyglutamate  (cytosol)
   Genes: SMU_572

11. 5-methyltetrahydrofolate:NADP+ oxidoreductase (R01224(polyglutamated_THF)), EC 1.5.1.20
   NADPH + H+ + 5,10-Methylenetetrahydrofolate-polyglutamate => NADP + 5-Methyltetrahydropteroyltri-L-glutamate  (cytosol)
   Genes: SMU_874

12. 5-Formyltetrahydrofolate cyclo-ligase (ADP-forming) (R02301), EC 6.3.3.2
   ATP + 5-Formyltetrahydrofolate => ADP + Phosphate + 5-10-Methenyltetrahydrofolate  (cytosol)
   Genes: SMU_320